A KEGG organism pathway
Organism: Pectobacterium polonicum (Prokaryotes > Bacteria > Enterobacteria > Pectobacterium)
Projected from a reference pathway through KEGG orthologs, so not all of it need apply to this organism.
Only part of this genome's gene assignments is listed here. (part 2 of 8)

Reaction sequence 6:
8. (R)-3-Hydroxy-3-methyl-2-oxopentanoate => (R)-2,3-Dihydroxy-3-methylpentanoate. (R)-2,3-Dihydroxy-3-methylpentanoate + NADP+ <=> (R)-3-Hydroxy-3-methyl-2-oxopentanoate + NADPH + H+ (R05068, EC 1.1.1.86). Catalysed by ketol-acid reductoisomerase: ilvC.
9. (R)-2,3-Dihydroxy-3-methylpentanoate <=> (S)-3-Methyl-2-oxopentanoic acid. (R)-2,3-Dihydroxy-3-methylpentanoate <=> (S)-3-Methyl-2-oxopentanoic acid + H2O (R05070, EC 4.2.1.9). Catalysed by dihydroxy-acid dehydratase: ilvD.
10. (S)-3-Methyl-2-oxopentanoic acid <=> L-Isoleucine. L-Isoleucine + 2-Oxoglutarate <=> (S)-3-Methyl-2-oxopentanoic acid + L-Glutamate (R02199, EC 2.6.1.42). Catalysed by branched-chain amino acid aminotransferase: LW347_01080, LW347_13875.

Reaction sequence 7 (genes listed for only part of it):
1. L-Methionine <=> S-Adenosyl-L-methionine. Orthophosphate + Diphosphate + S-Adenosyl-L-methionine <=> ATP + L-Methionine + H2O (R00177, EC 2.5.1.6). Catalysed by S-adenosylmethionine synthetase: metK (LW347_18795).
2. S-Adenosyl-L-methionine <=> S-Adenosylmethioninamine. S-Adenosyl-L-methionine + H+ <=> S-Adenosylmethioninamine + CO2 (R00178, EC 4.1.1.50). Catalysed by S-adenosylmethionine decarboxylase: speD (LW347_15935).
3. S-Adenosylmethioninamine <=> 5'-Methylthioadenosine. S-Adenosylmethioninamine + Putrescine <=> 5'-Methylthioadenosine + Spermidine (R01920, EC 2.5.1.16). Catalysed by spermidine synthase: speE (LW347_15930).
4. 5'-Methylthioadenosine <=> 5-Methylthio-D-ribose. 5'-Methylthioadenosine + H2O <=> Adenine + 5-Methylthio-D-ribose (R01401, EC 3.2.2.9). Catalysed by adenosylhomocysteine nucleosidase: mtnN (LW347_15780).
5. 5-Methylthio-D-ribose <=> S-Methyl-5-thio-D-ribose 1-phosphate. ATP + 5-Methylthio-D-ribose <=> ADP + S-Methyl-5-thio-D-ribose 1-phosphate (R04143, EC 2.7.1.100). Catalysed by 5-methylthioribose kinase: mtnK (LW347_16695).
* Alternative to steps 4-5: 5'-Methylthioadenosine <=> S-Methyl-5-thio-D-ribose 1-phosphate. 5'-Methylthioadenosine + Orthophosphate <=> Adenine + S-Methyl-5-thio-D-ribose 1-phosphate (R01402, EC 2.4.2.28). Catalysed by purine-nucleoside/S-methyl-5'-thioadenosine phosphorylase / adenosine deaminase: pgeF (LW347_16025).
6. S-Methyl-5-thio-D-ribose 1-phosphate <=> S-Methyl-5-thio-D-ribulose 1-phosphate (R04420, EC 5.3.1.23). Catalysed by methylthioribose-1-phosphate isomerase: mtnA (LW347_16700).
7. S-Methyl-5-thio-D-ribulose 1-phosphate <=> 2,3-Diketo-5-methylthiopentyl-1-phosphate. S-Methyl-5-thio-D-ribulose 1-phosphate <=> 2,3-Diketo-5-methylthiopentyl-1-phosphate + H2O (R07392, EC 4.2.1.109). Catalysed by methylthioribulose-1-phosphate dehydratase: LW347_16715.
8. 2,3-Diketo-5-methylthiopentyl-1-phosphate <=> 2-Hydroxy-3-keto-5-methylthiopentenyl-1-phosphate. Reaction R07393.
9. 2-Hydroxy-3-keto-5-methylthiopentenyl-1-phosphate <=> 1,2-Dihydroxy-5-(methylthio)pent-1-en-3-one. Reaction R07394.
* Alternative to steps 8-9: 2,3-Diketo-5-methylthiopentyl-1-phosphate <=> 1,2-Dihydroxy-5-(methylthio)pent-1-en-3-one. 2,3-Diketo-5-methylthiopentyl-1-phosphate + H2O <=> 1,2-Dihydroxy-5-(methylthio)pent-1-en-3-one + Orthophosphate (R07395, EC 3.1.3.77). Catalysed by enolase-phosphatase E1: mtnC (LW347_16710).
10. 1,2-Dihydroxy-5-(methylthio)pent-1-en-3-one <=> 4-Methylthio-2-oxobutanoic acid. 1,2-Dihydroxy-5-(methylthio)pent-1-en-3-one + Oxygen <=> 4-Methylthio-2-oxobutanoic acid + Formate (R07364, EC 1.13.11.54). Catalysed by 1,2-dihydroxy-3-keto-5-methylthiopentene dioxygenase: LW347_13900, LW347_16705.
11. 4-Methylthio-2-oxobutanoic acid <=> L-Methionine. 4-Methylthio-2-oxobutanoic acid + L-Glutamate <=> L-Methionine + 2-Oxoglutarate (R07396, EC 2.6.1.57). Catalysed by aromatic-amino-acid transaminase: LW347_17700.

Reaction sequence 8:
1. L-Glutamate <=> L-Glutamyl-tRNA(Glu). tRNA(Glu) + L-Glutamate + ATP <=> L-Glutamyl-tRNA(Glu) + Diphosphate + AMP (R05578, EC 6.1.1.17). Catalysed by glutamyl-tRNA synthetase: gltX (LW347_15695).
2. L-Glutamyl-tRNA(Glu) <=> (S)-4-Amino-5-oxopentanoate. L-Glutamyl-tRNA(Glu) + NADPH + H+ <=> (S)-4-Amino-5-oxopentanoate + tRNA(Glu) + NADP+ (R04109, EC 1.2.1.70). Catalysed by glutamyl-tRNA reductase: hemA (LW347_10915).
3. (S)-4-Amino-5-oxopentanoate <=> 5-Aminolevulinate. 5-Aminolevulinate <=> (S)-4-Amino-5-oxopentanoate (R02272, EC 5.4.3.8). Catalysed by glutamate-1-semialdehyde 2,1-aminomutase: hemL (LW347_15800).
4. 5-Aminolevulinate <=> Porphobilinogen. 2 5-Aminolevulinate <=> Porphobilinogen + 2 H2O (R00036, EC 4.2.1.24). Catalysed by porphobilinogen synthase: hemB (LW347_01170).
5. Porphobilinogen <=> Hydroxymethylbilane. 4 Porphobilinogen + H2O <=> Hydroxymethylbilane + 4 Ammonia (R00084, EC 2.5.1.61). Catalysed by hydroxymethylbilane synthase: hemC (LW347_20325).
6. Hydroxymethylbilane <=> Uroporphyrinogen III. Hydroxymethylbilane <=> Uroporphyrinogen III + H2O (R03165, EC 4.2.1.75). Catalysed by uroporphyrinogen-III synthase: hemD (LW347_20330).
7. Uroporphyrinogen III <=> Coproporphyrinogen III. Uroporphyrinogen III <=> Coproporphyrinogen III + 4 CO2 (R03197, EC 4.1.1.37). Catalysed by uroporphyrinogen decarboxylase: hemE (LW347_01400).
8. Coproporphyrinogen III <=> Protoporphyrinogen IX. Coproporphyrinogen III + Oxygen <=> Protoporphyrinogen IX + 2 CO2 + 2 H2O (R03220, EC 1.3.3.3). Catalysed by coproporphyrinogen III oxidase: hemF (LW347_04140). Alternatively: Coproporphyrinogen III + 2 S-Adenosyl-L-methionine <=> Protoporphyrinogen IX + 2 CO2 + 2 L-Methionine + 2 5'-Deoxyadenosine (R06895, EC 1.3.98.3). Catalysed by oxygen-independent coproporphyrinogen III oxidase: hemN (LW347_21475).
9. Protoporphyrinogen IX <=> Protoporphyrin. Protoporphyrinogen IX + 3 Quinone <=> Protoporphyrin + 3 Hydroquinone (R09489, EC 1.3.5.3). Catalysed by menaquinone-dependent protoporphyrinogen oxidase: hemG (LW347_01240).
10. Protoporphyrin <=> Heme. Protoporphyrin + Fe2+ <=> Heme + 2 H+ (R00310, EC 4.98.1.1). Catalysed by protoporphyrin/coproporphyrin ferrochelatase: hemH (LW347_06040).

Reaction sequence 9:
1. 5-Phospho-alpha-D-ribose 1-diphosphate <=> 1-(5-Phospho-D-ribosyl)-ATP. 1-(5-Phospho-D-ribosyl)-ATP + Diphosphate <=> ATP + 5-Phospho-alpha-D-ribose 1-diphosphate (R01071, EC 2.4.2.17). Catalysed by ATP phosphoribosyltransferase: hisG (LW347_09120).
2. 1-(5-Phospho-D-ribosyl)-ATP <=> Phosphoribosyl-AMP. 1-(5-Phospho-D-ribosyl)-ATP + H2O <=> Phosphoribosyl-AMP + Diphosphate (R04035, EC 3.6.1.31). Catalysed by phosphoribosyl-AMP cyclohydrolase / phosphoribosyl-ATP pyrophosphohydrolase: hisIE (LW347_09085).
3. Phosphoribosyl-AMP <=> 5-(5-Phospho-D-ribosylaminoformimino)-1-(5-phosphoribosyl)-imidazole-4-carboxamide. Phosphoribosyl-AMP + H2O <=> 5-(5-Phospho-D-ribosylaminoformimino)-1-(5-phosphoribosyl)-imidazole-4-carboxamide (R04037, EC 3.5.4.19). Catalysed by phosphoribosyl-AMP cyclohydrolase / phosphoribosyl-ATP pyrophosphohydrolase: hisIE.
4. 5-(5-Phospho-D-ribosylaminoformimino)-1-(5-phosphoribosyl)-imidazole-4-carboxamide <=> N-(5'-Phospho-D-1'-ribulosylformimino)-5-amino-1-(5''-phospho-D-ribosyl)-4-imidazolecarboxamide (R04640, EC 5.3.1.16). Catalysed by phosphoribosylformimino-5-aminoimidazole carboxamide ribotide isomerase: hisA (LW347_09095).
5. N-(5'-Phospho-D-1'-ribulosylformimino)-5-amino-1-(5''-phospho-D-ribosyl)-4-imidazolecarboxamide <=> D-erythro-1-(Imidazol-4-yl)glycerol 3-phosphate. N-(5'-Phospho-D-1'-ribulosylformimino)-5-amino-1-(5''-phospho-D-ribosyl)-4-imidazolecarboxamide + L-Glutamine <=> D-erythro-1-(Imidazol-4-yl)glycerol 3-phosphate + 1-(5'-Phosphoribosyl)-5-amino-4-imidazolecarboxamide + L-Glutamate (R04558, EC 4.3.2.10). Catalysed by imidazole glycerol-phosphate synthase subunit HisF: hisF (LW347_09090); imidazole glycerol-phosphate synthase subunit HisH: hisH (LW347_09100).
6. D-erythro-1-(Imidazol-4-yl)glycerol 3-phosphate <=> 3-(Imidazol-4-yl)-2-oxopropyl phosphate. D-erythro-1-(Imidazol-4-yl)glycerol 3-phosphate <=> 3-(Imidazol-4-yl)-2-oxopropyl phosphate + H2O (R03457, EC 4.2.1.19). Catalysed by imidazoleglycerol-phosphate dehydratase / histidinol-phosphatase: hisB (LW347_09105).
7. 3-(Imidazol-4-yl)-2-oxopropyl phosphate <=> L-Histidinol phosphate. L-Histidinol phosphate + 2-Oxoglutarate <=> 3-(Imidazol-4-yl)-2-oxopropyl phosphate + L-Glutamate (R03243, EC 2.6.1.9). Catalysed by histidinol-phosphate aminotransferase: hisC (LW347_09110).
8. L-Histidinol phosphate <=> L-Histidinol. L-Histidinol phosphate + H2O <=> L-Histidinol + Orthophosphate (R03013, EC 3.1.3.15). Catalysed by imidazoleglycerol-phosphate dehydratase / histidinol-phosphatase: hisB; histidinol-phosphatase: hisN (LW347_11005).
9. L-Histidinol <=> L-Histidinal. L-Histidinol + NAD+ <=> L-Histidinal + NADH + H+ (R03012, EC 1.1.1.23). Catalysed by histidinol dehydrogenase: hisD (LW347_09115).
10. L-Histidinal <=> L-Histidine. L-Histidinal + H2O + NAD+ <=> L-Histidine + NADH + H+ (R01163, EC 1.1.1.23). Catalysed by histidinol dehydrogenase: hisD.

Reaction sequence 10:
1. alpha-D-Glucose <=> alpha-D-Glucose 6-phosphate. ATP + alpha-D-Glucose <=> ADP + alpha-D-Glucose 6-phosphate (R01786, EC 2.7.1.2). Catalysed by glucokinase: glk (LW347_07035).
2. alpha-D-Glucose 6-phosphate <=> D-Fructose 6-phosphate. Reaction R13199 (pgi), as in step 9 of reaction sequence 5.
3. D-Fructose 6-phosphate <=> D-Fructose 1,6-bisphosphate. ATP + D-Fructose 6-phosphate <=> ADP + D-Fructose 1,6-bisphosphate (R00756, EC 2.7.1.11). Catalysed by 6-phosphofructokinase 1: LW347_10230, pfkA (LW347_20620).
4. D-Fructose 1,6-bisphosphate <=> Glycerone phosphate + D-Glyceraldehyde 3-phosphate (R01068, EC 4.1.2.13). Catalysed by fructose-bisphosphate aldolase, class II: LW347_01960, LW347_01965, fbaA (LW347_18760).
5. Glycerone phosphate <=> D-Glyceraldehyde 3-phosphate. D-Glyceraldehyde 3-phosphate <=> Glycerone phosphate (R01015, EC 5.3.1.1). Catalysed by triosephosphate isomerase (TIM): tpiA (LW347_00800).
6. D-Glyceraldehyde 3-phosphate <=> 3-Phospho-D-glyceroyl phosphate. D-Glyceraldehyde 3-phosphate + Orthophosphate + NAD+ <=> 3-Phospho-D-glyceroyl phosphate + NADH + H+ (R01061, EC 1.2.1.12). Catalysed by glyceraldehyde 3-phosphate dehydrogenase (phosphorylating): gapA (LW347_10275).
7. 3-Phospho-D-glyceroyl phosphate <=> 3-Phospho-D-glycerate. ATP + 3-Phospho-D-glycerate <=> ADP + 3-Phospho-D-glyceroyl phosphate (R01512, EC 2.7.2.3). Catalysed by phosphoglycerate kinase: pgk (LW347_18765).
8. 3-Phospho-D-glycerate <=> 2-Phospho-D-glycerate. 2-Phospho-D-glycerate <=> 3-Phospho-D-glycerate (R01518, EC 5.4.2.11). Catalysed by 2,3-bisphosphoglycerate-dependent phosphoglycerate mutase: gpmA (LW347_06940); 2,3-bisphosphoglycerate-dependent phosphoglycerate mutase: gpmB (LW347_18630).
9. 2-Phospho-D-glycerate <=> Phosphoenolpyruvate. 2-Phospho-D-glycerate <=> Phosphoenolpyruvate + H2O (R00658, EC 4.2.1.11). Catalysed by enolase 1/2/3: eno (LW347_17175).
10. Phosphoenolpyruvate <=> Pyruvate. ATP + Pyruvate <=> ADP + Phosphoenolpyruvate (R00200, EC 2.7.1.40). Catalysed by pyruvate kinase: pyk (LW347_09595), pykF (LW347_12405), pyk (LW347_17585).

Reaction sequence 11 (genes listed for only part of it):
1. L-Aspartate <=> 4-Phospho-L-aspartate. ATP + L-Aspartate <=> ADP + 4-Phospho-L-aspartate (R00480, EC 2.7.2.4). Catalysed by aspartate kinase: lysC (LW347_19140); bifunctional aspartokinase / homoserine dehydrogenase 1: thrA (LW347_18605); bifunctional aspartokinase / homoserine dehydrogenase 2: LW347_00915.
2. 4-Phospho-L-aspartate <=> L-Aspartate 4-semialdehyde. L-Aspartate 4-semialdehyde + Orthophosphate + NADP+ <=> 4-Phospho-L-aspartate + NADPH + H+ (R02291, EC 1.2.1.11). Catalysed by aspartate-semialdehyde dehydrogenase: asd (LW347_20105).
3. L-Aspartate 4-semialdehyde <=> L-Homoserine. L-Homoserine + NAD+ <=> L-Aspartate 4-semialdehyde + NADH + H+ (R01773, EC 1.1.1.3). Catalysed by bifunctional aspartokinase / homoserine dehydrogenase 1: thrA; bifunctional aspartokinase / homoserine dehydrogenase 2: LW347_00915. Alternatively: L-Homoserine + NADP+ <=> L-Aspartate 4-semialdehyde + NADPH + H+ (R01775, EC 1.1.1.3). Catalysed by bifunctional aspartokinase / homoserine dehydrogenase 1: thrA; bifunctional aspartokinase / homoserine dehydrogenase 2: LW347_00915.
4. L-Homoserine <=> O-Succinyl-L-homoserine. Succinyl-CoA + L-Homoserine <=> CoA + O-Succinyl-L-homoserine (R01777, EC 2.3.1.46). Catalysed by homoserine O-acetyltransferase/O-succinyltransferase: LW347_02265; homoserine O-succinyltransferase/O-acetyltransferase: metA (LW347_19215).
5. O-Succinyl-L-homoserine <=> L-Cystathionine. O-Succinyl-L-homoserine + L-Cysteine <=> L-Cystathionine + Succinate (R03260, EC 2.5.1.48). Catalysed by cystathionine gamma-synthase: metB (LW347_00910).
6. From the product of step 3: L-Homoserine <=> O-Phospho-L-homoserine. ATP + L-Homoserine <=> ADP + O-Phospho-L-homoserine (R01771, EC 2.7.1.39). Catalysed by homoserine kinase: thrB (LW347_18600); homoserine kinase type II: LW347_07875.
7. O-Phospho-L-homoserine <=> L-Cystathionine. Reaction R13363.
8. L-Cystathionine <=> L-Homocysteine. L-Cystathionine + H2O <=> L-Homocysteine + Ammonia + Pyruvate (R01286, EC 4.4.1.13). Catalysed by cysteine-S-conjugate beta-lyase: metC (LW347_02055), metC (LW347_04425); cysteine-S-conjugate beta-lyase: LW347_04895.
9. L-Homocysteine <=> L-Methionine. 5-Methyltetrahydrofolate + L-Homocysteine <=> Tetrahydrofolate + L-Methionine (R00946, EC 2.1.1.13). Catalysed by 5-methyltetrahydrofolate--homocysteine methyltransferase: metH (LW347_19175). Alternatively: 5-Methyltetrahydropteroyltri-L-glutamate + L-Homocysteine <=> Tetrahydropteroyltri-L-glutamate + L-Methionine (R04405, EC 2.1.1.14). Catalysed by 5-methyltetrahydropteroyltriglutamate--homocysteine methyltransferase: LW347_14800, metE (LW347_20705).

Reaction sequence 12 (genes listed for only part of it):
1. UDP-N-acetyl-alpha-D-glucosamine <=> UDP-3-O-(3-hydroxytetradecanoyl)-N-acetylglucosamine. (3R)-3-Hydroxytetradecanoyl-[acyl-carrier protein] + UDP-N-acetyl-alpha-D-glucosamine <=> Acyl-carrier protein + UDP-3-O-(3-hydroxytetradecanoyl)-N-acetylglucosamine (R04567, EC 2.3.1.129). Catalysed by UDP-N-acetylglucosamine acyltransferase: lpxA (LW347_05435).
2. UDP-3-O-(3-hydroxytetradecanoyl)-N-acetylglucosamine <=> UDP-3-O-(3-hydroxytetradecanoyl)-D-glucosamine. UDP-3-O-(3-hydroxytetradecanoyl)-N-acetylglucosamine + H2O <=> UDP-3-O-(3-hydroxytetradecanoyl)-D-glucosamine + Acetate (R04587, EC 3.5.1.108). Catalysed by UDP-3-O-[3-hydroxymyristoyl] N-acetylglucosamine deacetylase: lpxC (LW347_18210).
3. UDP-3-O-(3-hydroxytetradecanoyl)-D-glucosamine <=> UDP-2,3-bis(3-hydroxytetradecanoyl)glucosamine. UDP-3-O-(3-hydroxytetradecanoyl)-D-glucosamine + (3R)-3-Hydroxytetradecanoyl-[acyl-carrier protein] <=> UDP-2,3-bis(3-hydroxytetradecanoyl)glucosamine + Acyl-carrier protein (R04550, EC 2.3.1.191). Catalysed by UDP-3-O-[3-hydroxymyristoyl] glucosamine N-acyltransferase: lpxD (LW347_05425).
4. UDP-2,3-bis(3-hydroxytetradecanoyl)glucosamine <=> Lipid X. UDP-2,3-bis(3-hydroxytetradecanoyl)glucosamine + H2O <=> UMP + Lipid X (R04549, EC 3.6.1.54). Catalysed by UDP-2,3-diacylglucosamine hydrolase: lpxH (LW347_14935).
5. UDP-2,3-bis(3-hydroxytetradecanoyl)glucosamine + Lipid X <=> Lipid A disaccharide. UDP-2,3-bis(3-hydroxytetradecanoyl)glucosamine + Lipid X <=> UDP + Lipid A disaccharide (R04606, EC 2.4.1.182). Catalysed by lipid-A-disaccharide synthase: lpxB (LW347_05440).
6. Lipid A disaccharide <=> 2,3,2'3'-Tetrakis(3-hydroxytetradecanoyl)-D-glucosaminyl-1,6-beta-D-glucosamine 1,4'-bisphosphate. ATP + Lipid A disaccharide <=> ADP + 2,3,2'3'-Tetrakis(3-hydroxytetradecanoyl)-D-glucosaminyl-1,6-beta-D-glucosamine 1,4'-bisphosphate (R04657, EC 2.7.1.130). Catalysed by tetraacyldisaccharide 4'-kinase: lpxK (LW347_09250).
7. 2,3,2'3'-Tetrakis(3-hydroxytetradecanoyl)-D-glucosaminyl-1,6-beta-D-glucosamine 1,4'-bisphosphate <=> 3-Deoxy-D-manno-octulosonyl-lipid IV(A). 2,3,2'3'-Tetrakis(3-hydroxytetradecanoyl)-D-glucosaminyl-1,6-beta-D-glucosamine 1,4'-bisphosphate + CMP-3-deoxy-D-manno-octulosonate <=> 3-Deoxy-D-manno-octulosonyl-lipid IV(A) + CMP (R04658, EC 2.4.99.12). Catalysed by 3-deoxy-D-manno-octulosonic-acid transferase: waaA (LW347_20845).
8. 3-Deoxy-D-manno-octulosonyl-lipid IV(A) <=> KDO2-lipid IVA. 3-Deoxy-D-manno-octulosonyl-lipid IV(A) + CMP-3-deoxy-D-manno-octulosonate <=> KDO2-lipid IVA + CMP (R05074, EC 2.4.99.13). Catalysed by 3-deoxy-D-manno-octulosonic-acid transferase: waaA.
9. KDO2-lipid IVA <=> Lauroyl-KDO2-lipid IV(A). Reaction R05146.
10. Lauroyl-KDO2-lipid IV(A) <=> KDO2-lipid A. Tetradecanoyl-[acp] + Lauroyl-KDO2-lipid IV(A) <=> KDO2-lipid A + Acyl-carrier protein (R05075, EC 2.3.1.243). Catalysed by lauroyl-Kdo2-lipid IVA myristoyltransferase: lpxM (LW347_09590).

Reaction sequence 13:
1. Chorismate <=> Isochorismate (R01717, EC 5.4.4.2). Catalysed by isochorismate synthase: LW347_02775; menaquinone-specific isochorismate synthase: menF (LW347_06175).
2. Isochorismate <=> 2-Succinyl-5-enolpyruvyl-6-hydroxy-3-cyclohexene-1-carboxylate. Isochorismate + 2-Oxoglutarate <=> 2-Succinyl-5-enolpyruvyl-6-hydroxy-3-cyclohexene-1-carboxylate + CO2 (R08165, EC 2.2.1.9). Catalysed by 2-succinyl-5-enolpyruvyl-6-hydroxy-3-cyclohexene-1-carboxylate synthase: menD (LW347_06180).
3. 2-Succinyl-5-enolpyruvyl-6-hydroxy-3-cyclohexene-1-carboxylate <=> (1R,6R)-6-Hydroxy-2-succinylcyclohexa-2,4-diene-1-carboxylate. 2-Succinyl-5-enolpyruvyl-6-hydroxy-3-cyclohexene-1-carboxylate <=> (1R,6R)-6-Hydroxy-2-succinylcyclohexa-2,4-diene-1-carboxylate + Pyruvate (R08166, EC 4.2.99.20). Catalysed by 2-succinyl-6-hydroxy-2,4-cyclohexadiene-1-carboxylate synthase: menH (LW347_06185).
4. (1R,6R)-6-Hydroxy-2-succinylcyclohexa-2,4-diene-1-carboxylate <=> 2-Succinylbenzoate. 2-Succinylbenzoate + H2O <=> (1R,6R)-6-Hydroxy-2-succinylcyclohexa-2,4-diene-1-carboxylate (R04031, EC 4.2.1.113). Catalysed by o-succinylbenzoate synthase: menC (LW347_06195), menC (LW347_11370).
5. 2-Succinylbenzoate <=> 2-Succinylbenzoyl-CoA. ATP + 2-Succinylbenzoate + CoA <=> AMP + Diphosphate + 2-Succinylbenzoyl-CoA (R04030, EC 6.2.1.26). Catalysed by o-succinylbenzoate---CoA ligase: menE (LW347_06200).
6. 2-Succinylbenzoyl-CoA <=> 1,4-Dihydroxy-2-naphthoyl-CoA. 2-Succinylbenzoyl-CoA <=> 1,4-Dihydroxy-2-naphthoyl-CoA + H2O (R07263, EC 4.1.3.36). Catalysed by naphthoate synthase: menB (LW347_06190).
7. 1,4-Dihydroxy-2-naphthoyl-CoA <=> 1,4-Dihydroxy-2-naphthoate. 1,4-Dihydroxy-2-naphthoyl-CoA + H2O <=> 1,4-Dihydroxy-2-naphthoate + CoA (R07262, EC 3.1.2.28). Catalysed by 1,4-dihydroxy-2-naphthoyl-CoA hydrolase: LW347_12455.
8. 1,4-Dihydroxy-2-naphthoate + all-trans-Polyprenyl diphosphate <=> Demethylmenaquinol. all-trans-Polyprenyl diphosphate + 1,4-Dihydroxy-2-naphthoate <=> Demethylmenaquinol + Diphosphate + CO2 (R10757, EC 2.5.1.74). Catalysed by 1,4-dihydroxy-2-naphthoate polyprenyltransferase: LW347_00845.
9. Demethylmenaquinol <=> Menaquinol. Demethylmenaquinol + S-Adenosyl-L-methionine <=> Menaquinol + S-Adenosyl-L-homocysteine (R09736, EC 2.1.1.163). Catalysed by demethylmenaquinone methyltransferase / 2-methoxy-6-polyprenyl-1,4-benzoquinol methylase: ubiE (LW347_01135).

Reaction sequence 14:
1. Chorismate <=> 4-Hydroxybenzoate. 4-Hydroxybenzoate + Pyruvate <=> Chorismate (R01302, EC 4.1.3.40). Catalysed by chorismate lyase: ubiC (LW347_02990).
2. 4-Hydroxybenzoate + all-trans-Polyprenyl diphosphate <=> 4-Hydroxy-3-polyprenylbenzoate. all-trans-Polyprenyl diphosphate + 4-Hydroxybenzoate <=> 4-Hydroxy-3-polyprenylbenzoate + Diphosphate (R05000, EC 2.5.1.39). Catalysed by 4-hydroxybenzoate polyprenyltransferase: ubiA (LW347_02995).
3. 4-Hydroxy-3-polyprenylbenzoate <=> 2-Polyprenylphenol. 2-Polyprenylphenol + CO2 <=> 4-Hydroxy-3-polyprenylbenzoate (R04985, EC 4.1.1.98). Catalysed by 4-hydroxy-3-polyprenylbenzoate decarboxylase: ubiD (LW347_01180); flavin prenyltransferase: LW347_14295.
4. 2-Polyprenylphenol <=> 2-Polyprenyl-6-hydroxyphenol. 2-Polyprenylphenol + NADPH + H+ + Oxygen <=> 2-Polyprenyl-6-hydroxyphenol + NADP+ + H2O (R08768, EC 1.14.13.240). Catalysed by 2-polyprenylphenol 6-hydroxylase: ubiI (LW347_02670).
5. 2-Polyprenyl-6-hydroxyphenol <=> 2-Polyprenyl-6-methoxyphenol. 2-Polyprenyl-6-hydroxyphenol + S-Adenosyl-L-methionine <=> 2-Polyprenyl-6-methoxyphenol + S-Adenosyl-L-homocysteine (R08769, EC 2.1.1.222). Catalysed by 2-polyprenyl-6-hydroxyphenyl methylase / 3-demethylubiquinone-9 3-methyltransferase: ubiG (LW347_06145).
6. 2-Polyprenyl-6-methoxyphenol <=> 2-Methoxy-6-all-trans-polyprenyl-1,4-benzoquinol. 2-Polyprenyl-6-methoxyphenol + Oxygen <=> 2-Methoxy-6-all-trans-polyprenyl-1,4-benzoquinol + H2O (R12658, EC 1.14.13.-). Catalysed by 2-octaprenyl-6-methoxyphenol hydroxylase: ubiH (LW347_02675).
7. 2-Methoxy-6-all-trans-polyprenyl-1,4-benzoquinol <=> 5-Methoxy-2-methyl-3-(all-trans-polyprenyl)benzene-1,4-diol. S-Adenosyl-L-methionine + 2-Methoxy-6-all-trans-polyprenyl-1,4-benzoquinol <=> S-Adenosyl-L-homocysteine + 5-Methoxy-2-methyl-3-(all-trans-polyprenyl)benzene-1,4-diol (R09737, EC 2.1.1.201). Catalysed by demethylmenaquinone methyltransferase / 2-methoxy-6-polyprenyl-1,4-benzoquinol methylase: ubiE.
8. 5-Methoxy-2-methyl-3-(all-trans-polyprenyl)benzene-1,4-diol <=> 3-Demethylubiquinol. 5-Methoxy-2-methyl-3-(all-trans-polyprenyl)benzene-1,4-diol + Reduced acceptor + Oxygen <=> 3-Demethylubiquinol + Acceptor + H2O (R12067, EC 1.14.99.60). Catalysed by 3-demethoxyubiquinol 3-hydroxylase: ubiF (LW347_06600).
9. 3-Demethylubiquinol <=> Ubiquinol. S-Adenosyl-L-methionine + 3-Demethylubiquinol <=> S-Adenosyl-L-homocysteine + Ubiquinol (R12657, EC 2.1.1.64). Catalysed by 2-polyprenyl-6-hydroxyphenyl methylase / 3-demethylubiquinone-9 3-methyltransferase: ubiG.

Reaction sequence 15:
1. D-Glyceraldehyde 3-phosphate + Pyruvate <=> 1-Deoxy-D-xylulose 5-phosphate. Pyruvate + D-Glyceraldehyde 3-phosphate <=> 1-Deoxy-D-xylulose 5-phosphate + CO2 (R05636, EC 2.2.1.7). Catalysed by 1-deoxy-D-xylulose-5-phosphate synthase: dxs (LW347_05780).
2. 1-Deoxy-D-xylulose 5-phosphate <=> 2-C-Methyl-D-erythritol 4-phosphate. 2-C-Methyl-D-erythritol 4-phosphate + NADP+ <=> 1-Deoxy-D-xylulose 5-phosphate + NADPH + H+ (R05688, EC 1.1.1.267). Catalysed by 1-deoxy-D-xylulose-5-phosphate reductoisomerase: ispC (LW347_05395).
3. 2-C-Methyl-D-erythritol 4-phosphate <=> 4-(Cytidine 5'-diphospho)-2-C-methyl-D-erythritol. 2-C-Methyl-D-erythritol 4-phosphate + CTP <=> 4-(Cytidine 5'-diphospho)-2-C-methyl-D-erythritol + Diphosphate (R05633, EC 2.7.7.60). Catalysed by 2-C-methyl-D-erythritol 4-phosphate cytidylyltransferase: ispD (LW347_17015).
4. 4-(Cytidine 5'-diphospho)-2-C-methyl-D-erythritol <=> 2-Phospho-4-(cytidine 5'-diphospho)-2-C-methyl-D-erythritol. 4-(Cytidine 5'-diphospho)-2-C-methyl-D-erythritol + ATP <=> 2-Phospho-4-(cytidine 5'-diphospho)-2-C-methyl-D-erythritol + ADP (R05634, EC 2.7.1.148). Catalysed by 4-diphosphocytidyl-2-C-methyl-D-erythritol kinase: ispE (LW347_10925).
5. 2-Phospho-4-(cytidine 5'-diphospho)-2-C-methyl-D-erythritol <=> 2-C-Methyl-D-erythritol 2,4-cyclodiphosphate. 2-Phospho-4-(cytidine 5'-diphospho)-2-C-methyl-D-erythritol <=> 2-C-Methyl-D-erythritol 2,4-cyclodiphosphate + CMP (R05637, EC 4.6.1.12). Catalysed by 2-C-methyl-D-erythritol 2,4-cyclodiphosphate synthase: ispF (LW347_17010).
6. 2-C-Methyl-D-erythritol 2,4-cyclodiphosphate <=> 1-Hydroxy-2-methyl-2-butenyl 4-diphosphate. 2-C-Methyl-D-erythritol 2,4-cyclodiphosphate + 2 Reduced ferredoxin <=> 1-Hydroxy-2-methyl-2-butenyl 4-diphosphate + H2O + 2 Oxidized ferredoxin (R08689, EC 1.17.7.1). Catalysed by (E)-4-hydroxy-3-methylbut-2-enyl-diphosphate synthase: ispG (LW347_15345). Alternatively: 1-Hydroxy-2-methyl-2-butenyl 4-diphosphate + H2O + Oxidized flavodoxin <=> 2-C-Methyl-D-erythritol 2,4-cyclodiphosphate + Reduced flavodoxin (R10859, EC 1.17.7.3). Catalysed by (E)-4-hydroxy-3-methylbut-2-enyl-diphosphate synthase: ispG.
7. 1-Hydroxy-2-methyl-2-butenyl 4-diphosphate <=> Isopentenyl diphosphate. 1-Hydroxy-2-methyl-2-butenyl 4-diphosphate + 2 Reduced ferredoxin + 2 H+ <=> Isopentenyl diphosphate + 2 Oxidized ferredoxin + H2O (R05884, EC 1.17.7.4). Catalysed by 4-hydroxy-3-methylbut-2-en-1-yl diphosphate reductase: ispH (LW347_18515).
8. Isopentenyl diphosphate <=> Dimethylallyl diphosphate (R01123, EC 5.3.3.2). Catalysed by isopentenyl-diphosphate Delta-isomerase: idi (LW347_08290).

Reaction sequence 16:
1. ADP <=> dADP. dADP + Thioredoxin disulfide + H2O <=> Thioredoxin + ADP (R02017, EC 1.17.4.1). Catalysed by ribonucleoside-diphosphate reductase alpha chain: nrdA (LW347_06140), nrdE (LW347_15950); ribonucleoside-diphosphate reductase beta chain: nrdB (LW347_06135), nrdF (LW347_15955).
2. dADP <=> dATP. ATP + dADP <=> ADP + dATP (R01137, EC 2.7.4.6). Catalysed by nucleoside-diphosphate kinase: ndk (LW347_15365).
3. New starting compound: GDP <=> dGDP. dGDP + Thioredoxin disulfide + H2O <=> GDP + Thioredoxin (R02019, EC 1.17.4.1). Catalysed by ribonucleoside-diphosphate reductase alpha chain: nrdA, nrdE; ribonucleoside-diphosphate reductase beta chain: nrdB, nrdF.
4. dGDP <=> dGTP. ATP + dGDP <=> ADP + dGTP (R01857, EC 2.7.4.6). Catalysed by nucleoside-diphosphate kinase: ndk.
5. New starting compound: CDP <=> dCDP. dCDP + Thioredoxin disulfide + H2O <=> Thioredoxin + CDP (R02024, EC 1.17.4.1). Catalysed by ribonucleoside-diphosphate reductase alpha chain: nrdA, nrdE; ribonucleoside-diphosphate reductase beta chain: nrdB, nrdF.
6. dCDP <=> dCTP. ATP + dCDP <=> ADP + dCTP (R02326, EC 2.7.4.6). Catalysed by nucleoside-diphosphate kinase: ndk.
7. New starting compound: UDP <=> dUDP. dUDP + Thioredoxin disulfide + H2O <=> Thioredoxin + UDP (R02018, EC 1.17.4.1). Catalysed by ribonucleoside-diphosphate reductase alpha chain: nrdA, nrdE; ribonucleoside-diphosphate reductase beta chain: nrdB, nrdF.
8. dUDP <=> dUTP. ATP + dUDP <=> ADP + dUTP (R02331, EC 2.7.4.6). Catalysed by nucleoside-diphosphate kinase: ndk.

Reaction sequence 17:
1. Oxaloacetate <=> Phosphoenolpyruvate. ATP + Oxaloacetate <=> ADP + Phosphoenolpyruvate + CO2 (R00341, EC 4.1.1.49). Catalysed by phosphoenolpyruvate carboxykinase (ATP): pckA (LW347_19830).
2. Phosphoenolpyruvate <=> 2-Phospho-D-glycerate. Reaction R00658 (eno), as in step 9 of reaction sequence 10.
3. 2-Phospho-D-glycerate <=> 3-Phospho-D-glycerate. Reaction R01518 (gpmA, gpmB), as in step 8 of reaction sequence 10.
4. 3-Phospho-D-glycerate <=> 3-Phospho-D-glyceroyl phosphate. Reaction R01512 (pgk), as in step 7 of reaction sequence 10.
5. 3-Phospho-D-glyceroyl phosphate <=> D-Glyceraldehyde 3-phosphate. Reaction R01061 (gapA), as in step 6 of reaction sequence 10.
6. D-Glyceraldehyde 3-phosphate <=> Glycerone phosphate. Reaction R01015 (tpiA), as in step 5 of reaction sequence 10.
7. Glycerone phosphate + D-Glyceraldehyde 3-phosphate <=> D-Fructose 1,6-bisphosphate. Reaction R01068 (LW347_01960, LW347_01965, fbaA), as in step 4 of reaction sequence 10.
8. D-Fructose 1,6-bisphosphate <=> D-Fructose 6-phosphate. D-Fructose 1,6-bisphosphate + H2O <=> D-Fructose 6-phosphate + Orthophosphate (R00762, EC 3.1.3.11). Catalysed by fructose-1,6-bisphosphatase II: glpX (LW347_00820); fructose-1,6-bisphosphatase I: fbp (LW347_18830).

Reaction sequence 18 (genes listed for only part of it):
1. L-Aspartate <=> 4-Phospho-L-aspartate. Reaction R00480 (lysC, thrA, LW347_00915), as in step 1 of reaction sequence 11.
2. 4-Phospho-L-aspartate <=> L-Aspartate 4-semialdehyde. Reaction R02291 (asd), as in step 2 of reaction sequence 11.
3. L-Aspartate 4-semialdehyde <=> (2S,4S)-4-Hydroxy-2,3,4,5-tetrahydrodipicolinate. Reaction R10147.
4. (2S,4S)-4-Hydroxy-2,3,4,5-tetrahydrodipicolinate <=> 2,3,4,5-Tetrahydrodipicolinate. 2,3,4,5-Tetrahydrodipicolinate + NAD+ + H2O <=> (2S,4S)-4-Hydroxy-2,3,4,5-tetrahydrodipicolinate + NADH + H+ (R04198, EC 1.17.1.8). Catalysed by 4-hydroxy-tetrahydrodipicolinate reductase: dapB (LW347_18510). Alternatively: 2,3,4,5-Tetrahydrodipicolinate + NADP+ + H2O <=> (2S,4S)-4-Hydroxy-2,3,4,5-tetrahydrodipicolinate + NADPH + H+ (R04199, EC 1.17.1.8). Catalysed by 4-hydroxy-tetrahydrodipicolinate reductase: dapB.
5. 2,3,4,5-Tetrahydrodipicolinate <=> N-Succinyl-2-L-amino-6-oxoheptanedioate. Succinyl-CoA + 2,3,4,5-Tetrahydrodipicolinate + H2O <=> CoA + N-Succinyl-2-L-amino-6-oxoheptanedioate (R04365, EC 2.3.1.117). Catalysed by 2,3,4,5-tetrahydropyridine-2,6-dicarboxylate N-succinyltransferase: dapD (LW347_05360).

The pathway described above: Metabolic pathways - Pectobacterium polonicum
KEGG pathway ppoo01100
